De Novo Triacylglycerol Biosynthesis TG(a-25:0/a-25:0/i-12:0) (SMP0103542, PW104582)

Organism: Mus musculus
Category: Metabolic
Propagated by homology from PW040150

Summary:
A triglyceride (TG, triacylglycerol, TAG, or triacylglyceride) is an ester derived from glycerol and three fatty acids. Triglycerides are the main constituents of body fat in humans and other animals, as well as vegetable fat. They are also present in the blood to enable the bidirectional transference of adipose fat and blood glucose from the liver, and are a major component of human skin oils (Wikipedia). De novo biosynthesis of triglycerides is also known as the phosphatidic acid pathway, and it is mainly associated with the liver and adipose tissue. All membrane-localized enzymes are coloured dark green in the image. First, dihydroxyacetone phosphate (or glycerone phosphate) from glycolysis is used by the cytosolic enzyme glycerol-3-phosphate dehydrogenase [NAD(+)] to synthesize sn-glycerol 3-phosphate. Second, the mitochondrial outer membrane enzyme glycerol-3-phosphate acyltransferase esterifies an acyl-group to the sn-1 position of sn-glycerol 3-phosphate to form 1-acyl-sn-glycerol 3-phosphate (lysophosphatidic acid or LPA). The next three steps are localized to the endoplasmic reticulum membrane. The enzyme 1-acyl-sn-glycerol-3-phosphate acyltransferase converts LPA into phosphatidic acid (1,2-diacyl-sn-glycerol 3-phosphate) by esterifying an acyl-group to the sn-2 position of the glycerol backbone. Next, magnesium-dependent phosphatidate phosphatase catalyzes the conversion of phosphatidic acid into diacylglycerol. Last, the enzyme diacylglycerol O-acyltransferase synthesizes triacylglycerol from diacylglycerol and a fatty acyl-CoA.

Proteins:
Diacylglycerol O-acyltransferase 1 (Dgat1, Q9Z2A7); Glycerol-3-phosphate acyltransferase 1, mitochondrial (Gpam, Q61586); Phosphatidate phosphatase LPIN1 (Lpin1, Q91ZP3); 1-acyl-sn-glycerol-3-phosphate acyltransferase beta (Agpat2, Q8K3K7); Glycerol-3-phosphate dehydrogenase [NAD(+)], cytoplasmic (Gpd1, P13707)

Metabolites:
Anteisopentacosanoyl-CoA; Coenzyme A; DG(a-25:0/a-25:0/0:0); Dihydroxyacetone phosphate; Glycerol 3-phosphate; Hydrogen Ion; Isododecanoyl-CoA; LPA(a-25:0/0:0); NAD; NADH; PA(a-25:0/a-25:0); Phosphate; TG(a-25:0/a-25:0/i-12:0); Water

Reactions and transport:
1. NADH + Dihydroxyacetone phosphate + Hydrogen Ion => NAD + Glycerol 3-phosphate; catalysed by Glycerol-3-phosphate dehydrogenase [NAD(+)], cytoplasmic (Gpd1)
2. Anteisopentacosanoyl-CoA + Glycerol 3-phosphate => Coenzyme A + LPA(a-25:0/0:0); catalysed by Glycerol-3-phosphate acyltransferase 1, mitochondrial (Gpam)
3. Transport: LPA(a-25:0/0:0) [Mitochondrial Outer Membrane] => LPA(a-25:0/0:0) [Endoplasmic Reticulum Membrane]
4. LPA(a-25:0/0:0) + Anteisopentacosanoyl-CoA => Coenzyme A + PA(a-25:0/a-25:0); catalysed by 1-acyl-sn-glycerol-3-phosphate acyltransferase beta (Agpat2)
5. Water + PA(a-25:0/a-25:0) => DG(a-25:0/a-25:0/0:0) + Phosphate; catalysed by Phosphatidate phosphatase LPIN1 (Lpin1)
6. DG(a-25:0/a-25:0/0:0) + Isododecanoyl-CoA => TG(a-25:0/a-25:0/i-12:0) + Coenzyme A; catalysed by Diacylglycerol O-acyltransferase 1 (Dgat1)

Linked pathways:
Glycolysis via Dihydroxyacetone phosphate

References:
PMID 8944226